One subsystem of Path2Models BMID000000142060, a genome-scale metabolic model of Streptococcus pyogenes Alab49: 24 reactions and 25 genes.
The model assigns no subsystems; reactions are grouped by the KEGG pathway of their KEGG reaction, so a group may be only a fragment of its pathway. Arrows are two-way because the pipeline did not curate directions.

1. 10-Formyltetrahydrofolate:L-methionyl-tRNA N-formyltransferase, EC 2.1.2.9
   (6S)-5,6,7,8-tetrahydrofolate + N-formylmethionyl-tRNA(fMet) ⇌ 10-formyltetrahydrofolate(2-) + Met-tRNA(Met)  (intracellular)
   Genes: SPYALAB49_001379

2. L-Methionine:tRNAMet ligase (AMP-forming), EC 6.1.1.10
   H(+) + diphosphate(3-) + AMP + Met-tRNA(Met) ⇌ ATP + L-methionine zwitterion + tRNA(Met)  (intracellular)
   Genes: SPYALAB49_000376

3. L-Cysteine:tRNA(Cys) ligase (AMP-forming), EC 6.1.1.16
   H(+) + ATP + L-cysteine zwitterion + tRNA(Cys) ⇌ diphosphate(3-) + AMP + L-cysteinyl-tRNA(Cys)  (intracellular)
   Genes: SPYALAB49_001643

4. L-Isoleucine:tRNA(Ile) ligase (AMP-forming), EC 6.1.1.5
   H(+) + diphosphate(3-) + AMP + L-isoleucyl-tRNA(Ile) ⇌ L-isoleucine zwitterion + ATP + tRNA(Ile)  (intracellular)
   Genes: SPYALAB49_001225

5. L-Asparagine:tRNA(Asn) ligase (AMP-forming), EC 6.1.1.22
   H(+) + diphosphate(3-) + AMP + Asn-tRNA(Asn) ⇌ L-asparagine zwitterion + ATP + tRNA(Asn)  (intracellular)
   Genes: SPYALAB49_000570

6. L-Histidine:tRNA(His) ligase (AMP-forming), EC 6.1.1.21
   H(+) + diphosphate(3-) + AMP + L-histidyl-tRNA(His) ⇌ L-histidine zwitterion + ATP + tRNA(His)  (intracellular)
   Genes: SPYALAB49_001819

7. L-Phenylalanine:tRNA(Ala) ligase (AMP-forming), EC 6.1.1.20
   H(+) + diphosphate(3-) + AMP + L-phenylalanyl-tRNA(Phe) ⇌ ATP + tRNA(Phe) + L-phenylalanine  (intracellular)
   Genes: SPYALAB49_000616 or SPYALAB49_000617

8. L-Arginine:tRNA(Arg) ligase (AMP-forming), EC 6.1.1.19
   2 H(+) + diphosphate(3-) + AMP + Arg-tRNA(Arg) ⇌ ATP + L-argininium(1+) + tRNA(Arg)  (intracellular)
   Genes: SPYALAB49_001813

9. glycine:tRNA(Gly) ligase (AMP-forming), EC 6.1.1.14
   H(+) + diphosphate(3-) + AMP + glycyl-tRNA(Gly) ⇌ glycine + ATP + tRNA(Gly)  (intracellular)
   Genes: SPYALAB49_001428 or SPYALAB49_001429

10. L-Aspartate:tRNA(Asp) ligase (AMP-forming), EC 6.1.1.12, 6.1.1.23
   ATP + L-aspartate(1-) + tRNA(Asp) ⇌ diphosphate(3-) + AMP + L-aspartyl-tRNA(Asn)  (intracellular)
   Genes: SPYALAB49_001818

11. Asp-tRNA(Asn):L-glutamine amido-ligase (ADP-forming), EC 6.3.5.6
   H2O + ATP + L-glutamine zwitterion + L-aspartyl-tRNA(Asn) ⇌ 2 H(+) + ADP + L-glutamate + Asn-tRNA(Asn) + phosphate  (intracellular)
   Genes: SPYALAB49_001499 or SPYALAB49_001500 or SPYALAB49_001501

12. Glu-tRNA(Gln):L-glutamine amido-ligase(ADP-forming), EC 6.3.5.7
   H2O + ATP + L-glutamine zwitterion + L-glutamyl-tRNA(Glu) ⇌ 2 H(+) + ADP + L-glutamate + Gln-tRNA(Gln) + phosphate  (intracellular)
   Genes: SPYALAB49_001499 or SPYALAB49_001500 or SPYALAB49_001501

13. L-Glutamate:tRNA(Gln) ligase (AMP-forming), EC 6.1.1.24
   H(+) + ATP + tRNA(Gln) + L-glutamate ⇌ diphosphate(3-) + AMP + L-glutamyl-tRNA(Glu)  (intracellular)
   Genes: SPYALAB49_000236

14. L-glutamate:tRNA(Glu) ligase (AMP-forming), EC 6.1.1.17, 6.1.1.24
   ATP + L-glutamate + tRNA(Glu) ⇌ diphosphate(3-) + AMP + L-glutamyl-tRNA(Glu)  (intracellular)
   Genes: SPYALAB49_000236

15. L-Serine:tRNA(Ser) ligase (AMP-forming), EC 6.1.1.11
   H(+) + diphosphate(3-) + AMP + L-seryl-tRNA(Ser) ⇌ ATP + L-serine + tRNA(Ser)  (intracellular)
   Genes: SPYALAB49_001476

16. L-serine:tRNASec ligase (AMP-forming), EC 6.1.1.11
   H(+) + ATP + L-serine + tRNA(Sec) ⇌ diphosphate(3-) + AMP + L-seryl-tRNA(Sec)  (intracellular)
   Genes: SPYALAB49_001476

17. L-Valine:tRNAVal ligase (AMP-forming), EC 6.1.1.9
   H(+) + diphosphate(3-) + AMP + L-valyl-tRNA(Val) ⇌ L-valine zwitterion + ATP + tRNA(Val)  (intracellular)
   Genes: SPYALAB49_001269

18. L-Alanine:tRNA(Ala) ligase (AMP-forming), EC 6.1.1.7
   H(+) + diphosphate(3-) + AMP + Ala-tRNA(Ala) ⇌ ATP + L-alanine zwitterion + tRNA(Ala)  (intracellular)
   Genes: SPYALAB49_001131

19. L-Lysine:tRNALys ligase (AMP-forming), EC 6.1.1.6
   H(+) + ATP + L-lysinium(1+) + MNXM95609 ⇌ diphosphate(3-) + AMP + L-lysyl-tRNA(Lys)  (intracellular)
   Genes: SPYALAB49_000526

20. L-Leucine:tRNA(Leu) ligase (AMP-forming), EC 6.1.1.4
   H(+) + diphosphate(3-) + AMP + Leu-tRNA(Leu) ⇌ L-leucine zwitterion + ATP + tRNA(Leu)  (intracellular)
   Genes: SPYALAB49_000184

21. L-Threonine:tRNA(Thr) ligase (AMP-forming), EC 6.1.1.3
   H(+) + diphosphate(3-) + AMP + L-threonyl-tRNA(Thr) ⇌ L-threonine zwitterion + ATP + tRNA(Thr)  (intracellular)
   Genes: SPYALAB49_000468

22. L-Tryptophan -tRNA(Trp) ligase (AMP-forming), EC 6.1.1.2
   H(+) + diphosphate(3-) + AMP + L-tryptophyl-tRNA(Trp) ⇌ ATP + tRNA(Trp) + L-tryptophan zwitterion  (intracellular)
   Genes: SPYALAB49_001861

23. L-Tyrosine:tRNA(Tyr) ligase (AMP-forming), EC 6.1.1.1
   H(+) + diphosphate(3-) + AMP + L-tyrosyl-tRNA(Tyr) ⇌ ATP + L-tyrosine zwitterion + tRNA(Tyr)  (intracellular)
   Genes: SPYALAB49_000122

24. L-proline:tRNA(Pro) ligase (AMP-forming), EC 6.1.1.15
   H(+) + diphosphate(3-) + AMP + L-prolyl-tRNA(Pro) ⇌ L-proline + ATP + tRNA(Pro)  (intracellular)
   Genes: SPYALAB49_001660

Genes: SPYALAB49_001379, SPYALAB49_001225, SPYALAB49_000570, SPYALAB49_001819, SPYALAB49_000616, SPYALAB49_000617, SPYALAB49_001813, SPYALAB49_001643, SPYALAB49_001428, SPYALAB49_001429, SPYALAB49_001818, SPYALAB49_001476, SPYALAB49_000376, SPYALAB49_001269, SPYALAB49_001131, SPYALAB49_000526, SPYALAB49_000184, SPYALAB49_000468, SPYALAB49_001861, SPYALAB49_000122, SPYALAB49_001660, SPYALAB49_001499, SPYALAB49_001500, SPYALAB49_001501, SPYALAB49_000236

Subsystem: Aminoacyl-tRNA biosynthesis